1437007.3 (emmamglass/PATHGENN): Pyruvate metabolism
Organism: Streptococcus pyogenes STAB902
9 reactions and 19 genes.
The model file names no subsystems; reactions are grouped by the subsystem or pathway that their identifiers have in BiGG, VMH, KEGG or MetaCyc, so a group may be only a fragment of its pathway.
Identifiers like vpn:A21D_03240 are KEGG genes, often of other species, which seem to stand in for this genome's matching genes.

1. Glyoxalase Ii, EC 3.1.2.6
   (R)-S-Lactoylglutathione + H2O ⇌ D-Lactate + GSH + H+  (cytosol)
   Genes: vpn:A21D_03240 or phx:KGNDJEFE_00345 or ccb:Clocel_2069 or sedi:EBB79_16295 or spb:M28_Spy0512

2. (R)-S-Lactoylglutathione methylglyoxal-lyase (isomerizing), EC 4.4.1.5
   (R)-S-Lactoylglutathione ⇌ 2-Oxopropanal + GSH  (cytosol)
   Genes: aua:M673_00865 or spy:SPy_0511

3. Acylphosphatase, EC 3.6.1.7
   Acetylphosphate + H2O → Phosphate + Acetate + H+  (cytosol)
   Genes: spm:spyM18_0405

4. 'malic' enzyme, EC 1.1.1.38, 1.1.1.39
   L-Malate + NAD ⇌ NADH + CO2 + Pyruvate  (cytosol)
   Genes: spg:SpyM3_0771

5. NTP:pyruvate O2-phosphotransferase, EC 2.7.1.40
   NTP + Pyruvate ⇌ NDP + Phosphoenolpyruvate + H+  (cytosol)
   Genes: spg:SpyM3_0912

6. Phosphoenolpyruvate Carboxylase, EC 4.1.1.31
   H2O + CO2 + Phosphoenolpyruvate ⇌ Phosphate + Oxaloacetate + H+  (cytosol)
   Genes: spg:SpyM3_0430

7. Oxaloacetate Carboxy-Lyase (Pyruvate-Forming), EC 1.1.1.38, 1.1.1.40, 4.1.1.112
   Oxaloacetate + H+ → CO2 + Pyruvate  (cytosol)
   Genes: mej:Q7A_2131 or spg:SpyM3_0836 or spg:SpyM3_0822 or aio:EXH44_03520 or spg:SpyM3_0823

8. Pyruvate Formate Lyase, EC 2.3.1.54
   CoA + Pyruvate ⇌ Acetyl-CoA + Formate  (cytosol)
   Genes: spg:SpyM3_1749 or spg:SpyM3_1596

9. Ppdk, EC 2.7.9.1
   ATP + Phosphate + Pyruvate → PPi + AMP + Phosphoenolpyruvate + 2 H+  (cytosol)
   Genes: sda:GGS_1655